Organism: Homo sapiens
Category: Metabolic

## Description
A triglyceride (TG, triacylglycerol, TAG, or triacylglyceride) is an ester derived from glycerol and three fatty acids. Triglycerides are the main constituents of body fat in humans and other animals, as well as vegetable fat. They are also present in the blood to enable the bidirectional transference of adipose fat and blood glucose from the liver, and are a major component of human skin oils. (Wikipedia) De novo biosynthesis of triglycerides is also known as the phosphatidic acid pathway, and it is mainly associated with the liver and adipose tissue. All membrane-localized enzymes are coloured dark green in the image. First, dihydroxyacetone phosphate (or glycerone phosphate) from glycolysis is used by the cytosolic enzyme glycerol-3-phosphate dehydrogenase [NAD(+)] to synthesize sn-glycerol 3-phosphate. Second, the mitochondrial outer membrane enzyme glycerol-3-phosphate acyltransferase esterifies an acyl-group to the sn-1 position of sn-glycerol 3-phosphate to form 1-acyl-sn-glycerol 3-phosphate (lysophosphatidic acid or LPA). The next three steps are localized to the endoplasmic reticulum membrane. The enzyme 1-acyl-sn-glycerol-3-phosphate acyltransferase converts LPA into phosphatidic acid (1,2-diacyl-sn-glycerol 3-phosphate) by esterifying an acyl-group to the sn-2 position of the glycerol backbone. Next, magnesium-dependent phosphatidate phosphatase catalyzes the conversion of phosphatidic acid into diacylglycerol. Last, the enzyme diacylglycerol O-acyltransferase synthesizes triacylglycerol from diacylglycerol and a fatty acyl-CoA.

## Proteins
Glycerol-3-phosphate acyltransferase 1, mitochondrial (GPAM, Q9HCL2); Glycerol-3-phosphate dehydrogenase [NAD(+)], cytoplasmic (GPD1, P21695); 1-acyl-sn-glycerol-3-phosphate acyltransferase alpha (AGPAT1, Q99943); Diacylglycerol O-acyltransferase 1 (DGAT1, O75907); Phosphatidate phosphatase LPIN1 (LPIN1, Q14693)

## Metabolites
Coenzyme A; DG(20:3(5Z,8Z,11Z)/24:0/0:0); Dihydroxyacetone phosphate; Glycerol 3-phosphate; Hydrogen Ion; LPA(20:3(5Z,8Z,11Z)/0:0); Meadoyl-CoA; NAD; NADH; PA(20:3(5Z,8Z,11Z)/24:0); Phosphate; TG(20:3(5Z,8Z,11Z)/24:0/18:3(9Z,12Z,15Z)); Tetracosanoyl-CoA; Water; alpha-Linolenoyl-CoA

## Reactions
1. NADH + Dihydroxyacetone phosphate + Hydrogen Ion => NAD + Glycerol 3-phosphate; catalyst: Glycerol-3-phosphate dehydrogenase [NAD(+)], cytoplasmic (GPD1)
2. Meadoyl-CoA + Glycerol 3-phosphate => Coenzyme A + LPA(20:3(5Z,8Z,11Z)/0:0); catalyst: Glycerol-3-phosphate acyltransferase 1, mitochondrial (GPAM)
3. Tetracosanoyl-CoA + LPA(20:3(5Z,8Z,11Z)/0:0) => Coenzyme A + PA(20:3(5Z,8Z,11Z)/24:0); catalyst: 1-acyl-sn-glycerol-3-phosphate acyltransferase alpha (AGPAT1)
4. Water + PA(20:3(5Z,8Z,11Z)/24:0) => DG(20:3(5Z,8Z,11Z)/24:0/0:0) + Phosphate; catalyst: Phosphatidate phosphatase LPIN1 (LPIN1)
5. DG(20:3(5Z,8Z,11Z)/24:0/0:0) + alpha-Linolenoyl-CoA => Coenzyme A + TG(20:3(5Z,8Z,11Z)/24:0/18:3(9Z,12Z,15Z)); catalyst: Diacylglycerol O-acyltransferase 1 (DGAT1)

## Linked pathways
Glycolysis via Dihydroxyacetone phosphate

## References
PMID 18238778, PMID 21873652, PMID 16214399, PMID 8944226, PMID 24549054, PMID 7772607, PMID 14702039, PMID 17974005

Pathway: De Novo Triacylglycerol Biosynthesis TG(20:3(5Z,8Z,11Z)/24:0/18:3(9Z,12Z,15Z)) (SMP0023093, PW023968)